KBase model GCF_000092425.1: Streptomycin biosynthesis
Organism: Truepera radiovictrix DSM 17093
7 reactions and 10 genes.
The model file names no subsystems; reactions are grouped by the subsystem or pathway that their identifiers have in BiGG, VMH, KEGG or MetaCyc, so a group may be only a fragment of its pathway.

- Glucose-1-phosphate + TTP ⇌ PPi + dTDPglucose in the cytosol. dTTP:alpha-D-glucose-1-phosphate thymidylyltransferase (EC 2.7.7.24), encoded by TRAD_RS14260.
- dTDPglucose → H2O + dTDP-4-oxo-6-deoxy-D-glucose in the cytosol. dTDPglucose 4,6-hydro-lyase (EC 4.2.1.46), encoded by TRAD_RS14275.
- dTDP-4-oxo-6-deoxy-D-glucose ⇌ dTDP-4-oxo-L-rhamnose in the cytosol. dTDP-4-dehydro-6-deoxy-D-glucose 3,5-epimerase (EC 5.1.3.13), encoded by TRAD_RS14270.
- NADP + dTDP-rhamnose ⇌ NADPH + H+ + dTDP-4-oxo-L-rhamnose in the cytosol. dTDP-6-deoxy-L-mannose:NADP+ 4-oxidoreductase (EC 1.1.1.133), encoded by TRAD_RS14265.
- H2O + Inositol 3-phosphate → Phosphate + L-Inositol in the cytosol. 1D-myo-Inositol 3-phosphate phosphohydrolase (EC 3.1.3.25), encoded by TRAD_RS13765.
- NAD + L-Inositol ⇌ NADH + H+ + 2-Inosose in the cytosol. myo-Inositol:NAD+ 2-oxidoreductase (EC 1.1.1.18), encoded by TRAD_RS09140 and TRAD_RS09630 and TRAD_RS06115 and TRAD_RS06125.
- ATP + D-Glucose ⇌ ADP + H+ + D-glucose-6-phosphate in the cytosol. ATP:D-glucose 6-phosphotransferase (EC 2.7.1.1, 2.7.1.2), encoded by TRAD_RS07305.

Genes: TRAD_RS14270, TRAD_RS14275, TRAD_RS09140, TRAD_RS09630, TRAD_RS06115, TRAD_RS06125, TRAD_RS14260, TRAD_RS13765, TRAD_RS07305, TRAD_RS14265